AGORA2 Escherichia coli O83 H1 str NRG 857C: Reactions with no subsystem
Organism: Escherichia coli O83 H1 str NRG 857C
38 reactions and 12 genes.

1. ATP synthase (four protons for one ATP), periplasmatic
   ADP [cytosol] + 4 H+ [periplasm] + phosphate [cytosol] => ATP [cytosol] + H2O [cytosol] + 3 H+ [cytosol]

2. cytochrome oxidase bd (ubiquinol-8: 2 protons), periplasmatic
   2 H+ [cytosol] + 0.5 O2 [cytosol] + Ubiquinol-8 [cytosol] => H2O [cytosol] + 2 H+ [periplasm] + Ubiquinone-8 [cytosol]

3. formate dehydrogenase (quinone-8: 2 protons), periplasmatic
   Formate [cytosol] + 3 H+ [cytosol] + Ubiquinone-8 [cytosol] => CO2 [cytosol] + 2 H+ [periplasm] + Ubiquinol-8 [cytosol]

4. FMNH2-dependent monooxygenase, EC 1.14.14.5
   Reduced FMN + Isethionic acid + O2 => FMN + glycolaldehyde + H2O + H+ + Sulfite  (cytosol)
   Genes: NRG857_04275

5. FMNH2-dependent monooxygenase (methanesulfonate), EC 1.14.14.34, 1.14.14.5, 1.14.14.
   Reduced FMN + methanesulfonate + O2 => formaldehyde + FMN + H2O + H+ + Sulfite  (cytosol)
   Genes: NRG857_04275

6. FMNH2-dependent monooxygenase (ethanesulfonate)
   ethanesulfonate + Reduced FMN + O2 => Acetaldehyde + FMN + H2O + H+ + Sulfite  (cytosol)
   Genes: NRG857_04275

7. FMNH2-dependent monooxygenase (butanesulfonate), EC 1.14.14.5
   butanesulfonate + Reduced FMN + O2 => Butanal + FMN + H2O + H+ + Sulfite  (cytosol)
   Genes: NRG857_04275

8. FMN-dependent monooxygenase (hexanesulfonate)
   Reduced FMN + hexanesulfonate + O2 => FMN + H2O + H+ + hexanal + Sulfite  (cytosol)
   Genes: NRG857_04275

9. FMNH2-dependent monooxygenase (sulfoacetate)
   Reduced FMN + O2 + sulfoacetate => FMN + glyoxylate + H2O + H+ + Sulfite  (cytosol)
   Genes: NRG857_04275

10. frdo, EC 1.18.1.2
   Reduced ferredoxin + NADP+ => Oxidized ferredoxin + H+ + NADPH  (cytosol)
   Genes: NRG857_19590

11. hydrogen:ferredoxin oxidoreductase, EC 1.12.7.2
   Reduced ferredoxin => Oxidized ferredoxin + Hydrogen  (cytosol)

12. hydrogenase (ubiquinone-8: 2 protons), periplasmatic
   Hydrogen [cytosol] + 2 H+ [cytosol] + Ubiquinone-8 [cytosol] => 2 H+ [periplasm] + Ubiquinol-8 [cytosol]

13. Hydrogenase (menaquinone8: 2 protons), periplasmatic
   Hydrogen [cytosol] + 2 H+ [cytosol] + Menaquinone 8 [cytosol] => 2 H+ [periplasm] + Menaquinol 8 [cytosol]

14. Cytochrome oxidase, proton pump (Menaquinol), periplasmatic
   4 H+ [cytosol] + Menaquinol 8 [cytosol] + 0.5 O2 [cytosol] => H2O [cytosol] + 4 H+ [periplasm] + Menaquinone 8 [cytosol]

15. NADH dehydrogenase (menaquinone-8 & 0 protons), EC 1.6.5.3
   H+ + Menaquinone 8 + NADH => Menaquinol 8 + NAD+  (cytosol)
   Genes: NRG857_05350

16. cytochrome oxidase bd (menaquinol-8: 2 protons), periplasmatic
   2 H+ [cytosol] + Menaquinol 8 [cytosol] + 0.5 O2 [cytosol] => H2O [cytosol] + 2 H+ [periplasm] + Menaquinone 8 [cytosol]

17. bio1
   0.0079397 10-Formyltetrahydrofolate + 0.0079397 2-Demethylmenaquinone 8 + 0.0079397 5-Methyltetrahydrofolate + 0.0079397 acyl carrier protein + 0.0018061 Peptidoglycan polymer (n subunits) + 0.0079397 Adenosylcobalamin + 0.26756 L-alanine + 0.0079397 S-Adenosyl-L-methionine + 0.1934 L-arginine + 0.14833 L-asparagine + 0.14833 L-aspartate + 41.2914 ATP + 0.0079397 calcium(2+) + 0.0079397 Chloride + 0.0085871 cardiolipin (tetraoctadecanoyl, n-C18:0) + 0.0085871 cardiolipin (14-methyl-hexadecanoyl, anteiso-C17) + 0.0085871 cardiolipin (15-methyl-hexadecanoyl, iso-C17) + 0.0079397 CoA + 0.0079397 Co2+ + 0.025039 core oligosaccharide lipid A + 0.026124 CTP + 0.0079397 Cu2+ + 0.056954 L-cysteine + 0.013248 dATP + 0.013625 dCTP + 0.013625 dGTP + DNA replication + 0.013248 dTTP + 0.0079397 FAD + 0.0079397 Fe2+ + 0.0079397 Fe3+ + 0.261 L-glutamine + 0.261 L-glutamate + 0.40933 Glycine + 0.0079397 Reduced glutathione + 0.042403 GTP + 41.257 H+ + 0.081948 L-histidine + 0.27043 L-isoleucine + 0.0079397 potassium + 0.02504 KDO(2)-lipid IV(A) with laurate + 0.34746 L-leucine + 0.3237 L-lysine + 0.1135 L-methionine + 0.0079397 magnesium + 0.0079397 Mn2+ + 0.0079397 Menaquinone 8 + 0.0079397 NAD+ + 0.0079397 NADP+ + 0.0085871 phosphatidylethanolamine (dioctadecanoyl, n-C18:0) + 0.0085871 Phosphatidylethanolamine (14-methyl-hexadecanoyl, anteiso-C17) + 0.0085871 Phosphatidylethanolamine (15-methyl-hexadecanoyl, iso-C17) + 0.0085871 Phosphatidylglycerol (dioctadecanoyl, n-C18:0) + 0.0085871 Phosphatidylglycerol (14-methyl-hexadecanoyl, anteiso-C17) + 0.0085871 Phosphatidylglycerol (15-methyl-hexadecanoyl, iso-C17) + 0.17619 L-phenylalanine + 0.0079397 Protoheme + 0.16103 L-proline + Protein biosynthesis + 0.0079397 Putrescine + 0.0079397 Pyridoxal 5-phosphate + 0.0079397 Ubiquinone-8 + 0.0079397 Riboflavin + RNA transcription + 0.21675 L-serine + 0.0079397 Siroheme + 0.0079397 sulfate + 0.0079397 Spermidine + 0.0079397 5,6,7,8-Tetrahydrofolate + 0.0079397 Thiamine diphosphate + 0.18684 L-threonine + 0.054496 L-tryptophan + 0.11104 L-tyrosine + 0.0018061 Undecaprenyl diphosphate + 0.028225 UTP + 0.30772 L-valine + 0.0079397 Zinc => 0.0072242 Peptidoglycan polymer (n-1 subunits) + 41.257 ADP + 0.0079397 apoprotein + Produced biomass + 0.0079397 Cobinamide + 0.0079397 5,6-Dimethylbenzimidazole + 45.354 H2O + 41.2491 phosphate + 0.18489 Diphosphate  (cytosol)

18. Dimethyl sulfoxide reductase (Menaquinol 8), EC 1.8.5.3
   Dimethyl sulfoxide + Menaquinol 8 => Dimethyl sulfide + H2O + Menaquinone 8  (cytosol)
   Genes: NRG857_04080 and NRG857_04090 and NRG857_04085

19. Dimethyl sulfoxide reductase (Menaquinol), periplasmatic
   Dimethyl sulfoxide [periplasm] + Menaquinol 8 [cytosol] => Dimethyl sulfide [periplasm] + H2O [periplasm] + Menaquinone 8 [cytosol]

20. Ammonia-forming cytochrome c nitrite reductase, periplasmic (Menaquinol), periplasmatic
   2 H+ [periplasm] + 3 Menaquinol 8 [cytosol] + Nitrite [periplasm] => 2 H2O [periplasm] + 3 Menaquinone 8 [cytosol] + Ammonium [periplasm]

21. Nitrate reductase (Menaquinol-8), periplasmatic
   2 H+ [cytosol] + Menaquinol 8 [cytosol] + Nitrate [cytosol] => H2O [cytosol] + 2 H+ [periplasm] + Menaquinone 8 [cytosol] + Nitrite [cytosol]

22. nitrite Reductase (NADH), EC 1.7.1.15
   5 H+ + 3 NADH + Nitrite => 2 H2O + 3 NAD+ + Ammonium  (cytosol)
   Genes: 685038.3.3402_50.peg

23. Nitrite reductase (NADP), EC 1.7.1.4
   5 H+ + 3 NADPH + Nitrite => 2 H2O + 3 NADP+ + Ammonium  (cytosol)
   Genes: 685038.3.3402_50.peg

24. Cytochrome c nitrite reductase, EC 1.7.2.2
   6 Ferricytochrome c + 2 H2O + Ammonium <=> 6 Ferrocytochrome C + 8 H+ + Nitrite  (cytosol)
   Genes: NRG857_20385

25. Respiratory nitrate reductase, periplasmic (Menaquinol), periplasmatic
   Menaquinol 8 [cytosol] + Nitrate [periplasm] => H2O [periplasm] + Menaquinone 8 [cytosol] + Nitrite [periplasm]

26. Ammonia-forming cytochrome c nitrite reductase, periplasmic (Ubiquinol), periplasmatic
   2 H+ [periplasm] + Nitrite [periplasm] + 3 Ubiquinol-8 [cytosol] => 2 H2O [periplasm] + Ammonium [periplasm] + 3 Ubiquinone-8 [cytosol]

27. Trimethylamine N-oxide reductase (menaquinol 8), EC 1.6.6.9
   H+ + Menaquinol 8 + Trimethylamine N-oxide => H2O + Menaquinone 8 + trimethylamine  (cytosol)
   Genes: NRG857_04090 and NRG857_04080 and NRG857_04085

28. Trimethylamine N-oxide reductase menaquinol 8 (extracellular) irreversible, periplasmatic
   H+ [periplasm] + Menaquinol 8 [cytosol] + Trimethylamine N-oxide [periplasm] => H2O [periplasm] + Menaquinone 8 [cytosol] + trimethylamine [periplasm]

29. Trimethylamine N-oxide reductase demethylmenaquinol 8 (extracellular), periplasmatic
   2-Demethylmenaquinol 8 [cytosol] + H+ [periplasm] + Trimethylamine N-oxide [periplasm] <=> 2-Demethylmenaquinone 8 [cytosol] + H2O [periplasm] + trimethylamine [periplasm]

30. Hydrogenase (Demethylmenaquinone-8: 2 protons), EC 1.12.99.6
   2-Demethylmenaquinone 8 + Hydrogen => 2-Demethylmenaquinol 8  (cytosol)
   Genes: (NRG857_04425 or NRG857_14860) and (NRG857_14875 or NRG857_04420)

31. Dimethyl sulfoxide reductase (Demethylmenaquinol 8), EC 1.8.5.3
   2-Demethylmenaquinol 8 + Dimethyl sulfoxide => 2-Demethylmenaquinone 8 + Dimethyl sulfide + H2O  (cytosol)
   Genes: NRG857_04080 and NRG857_04090 and NRG857_04085

32. NADH dehydrogenase (demethylmenaquinone-8 & 0 protons), EC 1.6.5.3
   2-Demethylmenaquinone 8 + H+ + NADH => 2-Demethylmenaquinol 8 + NAD+  (cytosol)
   Genes: NRG857_05350

33. Dimethyl sulfoxide reductase (2-demethylmenaquinone), periplasmatic
   2-Demethylmenaquinol 8 [cytosol] + Dimethyl sulfoxide [periplasm] => 2-Demethylmenaquinone 8 [cytosol] + Dimethyl sulfide [periplasm] + H2O [periplasm]

34. Trimethylamine N-oxide reductase (demethylmenaquinol 8), EC 1.6.6.9
   2-Demethylmenaquinol 8 + H+ + Trimethylamine N-oxide => 2-Demethylmenaquinone 8 + H2O + trimethylamine  (cytosol)
   Genes: NRG857_04090 and NRG857_04080 and NRG857_04085

35. NADH dehydrogenase (ubiquinone-8 ), EC 1.6.5.3
   H+ + NADH + Ubiquinone-8 => NAD+ + Ubiquinol-8  (cytosol)
   Genes: NRG857_05350

36. NADH dehydrogenase (ubiquinone-8 & 3.5 protons), periplasmatic
   4.5 H+ [cytosol] + NADH [cytosol] + Ubiquinone-8 [cytosol] => 3.5 H+ [periplasm] + NAD+ [cytosol] + Ubiquinol-8 [cytosol]

37. Nitrate reductase (Ubiquinol-8), periplasmatic
   2 H+ [cytosol] + Nitrate [cytosol] + Ubiquinol-8 [cytosol] => H2O [cytosol] + 2 H+ [periplasm] + Nitrite [cytosol] + Ubiquinone-8 [cytosol]

38. Respiratory nitrate reductase, periplasmic (Ubiquinol), periplasmatic
   Nitrate [periplasm] + Ubiquinol-8 [cytosol] => H2O [periplasm] + Nitrite [periplasm] + Ubiquinone-8 [cytosol]

Genes: NRG857_04080, NRG857_04090, NRG857_04085, NRG857_04275, NRG857_19590, NRG857_04425, NRG857_14860, NRG857_14875, NRG857_04420, NRG857_05350, 685038.3.3402_50.peg, NRG857_20385